Pathway: Cationic antimicrobial peptide (CAMP) resistance - Sulfitobacter sp. CB2047
KEGG pathway sulb01503
Organism: Sulfitobacter sp. CB2047 (Prokaryotes > Bacteria > Alphaproteobacteria > Sulfitobacter)
Derived from the reference map by orthology, which does not show that the pathway is active here.
Only part of this genome's gene assignments is listed here.
Class: Human Diseases > Drug resistance: antimicrobial

Cationic antimicrobial peptides (CAMPs) play an important role in host defense against microbial infection and are key components of the innate immune response. These are found among all classes of life ranging from prokaryotes to humans. In addition to the natural peptides, thousands of synthetic variants have been produced. CAMPs weaken the integrity of the bacterial inner and outer membranes and subsequently kill bacterial cells. On the other hand, bacteria have developed a number of mechanisms against CAMPs. These resistance mechanisms include decreased affinity to CAMPs by substitution of anionic cell surface constituents with cationic molecules; biosynthesis and crosslinking of cell envelope components; external trapping mechanisms that bind or neutralize the CAMPs by direct secretion of proteins, or the release of CAMPs binding molecules from the host cell surface; membrane efflux pumps; and production of peptidases.

## Interactions and regulation (reference wiring, genes placed by orthology)
* Key: -> activation, -| inhibition, => induced expression, =| repressed expression, --- binding, -+- dissociation, ..> indirect effect, -/- lost interaction, ... state change.
* lpxA -> KDO2-lipid A

## Genes
* lpxA (IV89_001839): UDP-N-acetylglucosamine acyltransferase [K00677; EC 2.3.1.129]
* IV89_000943: Do family serine endopeptidase [K04771; EC 3.4.21.107]
* IV89_001162: TolC family outer membrane protein [K12340]
